One subsystem of AGORA2 Escherichia coli 55989, a genome-scale metabolic model of Escherichia coli 55989, version 2.01: 3 reactions and 3 genes.

1. 4 hydroxybenzoate carboxy lyase phenol forming
   4-hydroxybenzoate + H+ <-> CO2 + Phenol  (cytosol)
   Genes: EC55989_RS24085

2. ATP:anthranilate N-adenylyltransferase
   anthranilate + ATP <-> N-Adenylylanthranilate + Diphosphate  (cytosol)
   Genes: EC55989_RS00835

3. Acylamide aminohydrolase, EC 3.5.1.4
   Benzamide + H2O -> benzoate + Ammonium  (cytosol)
   Genes: EC55989_RS01245

Genes: EC55989_RS24085, EC55989_RS00835, EC55989_RS01245

Subsystem: Aminobenzoate degradation